Pathway: Biosynthesis of secondary metabolites - Leptospira biflexa serovar Patoc Patoc 1 (Ames) (part 1 of 2)
KEGG pathway lbf01110
Organism: Leptospira biflexa serovar Patoc Patoc 1 (Ames) (Prokaryotes > Bacteria > Spirochaetota > Leptospira)
The steps and any description are KEGG's general ones. This genome's genes are matched to them by orthology.
Class: Pathway map

## Valine/isoleucine biosynthesis, pyruvate => valine / 2-oxobutanoate => isoleucine (module M00019, complete in this genome)
Step 1: Pyruvate <=> (S)-2-Acetolactate. (S)-2-Acetolactate + CO2 <=> 2 Pyruvate (R00226, EC 2.2.1.6). Catalysed by acetolactate synthase I/II/III large subunit: LBF_0583, LBF_0766, LBF_2292; acetolactate synthase I/III small subunit: ilvH (LBF_2291).
Step 2: (S)-2-Acetolactate <=> 3-Hydroxy-3-methyl-2-oxobutanoic acid (R05071, EC 1.1.1.86). Catalysed by ketol-acid reductoisomerase: ilvC (LBF_0685).
Step 3: 3-Hydroxy-3-methyl-2-oxobutanoic acid <=> (R)-2,3-Dihydroxy-3-methylbutanoate. (R)-2,3-Dihydroxy-3-methylbutanoate + NADP+ <=> 3-Hydroxy-3-methyl-2-oxobutanoic acid + NADPH + H+ (R04440, EC 1.1.1.86). Catalysed by ketol-acid reductoisomerase: ilvC.
- Alternative to steps 2-3: (S)-2-Acetolactate => (R)-2,3-Dihydroxy-3-methylbutanoate. (R)-2,3-Dihydroxy-3-methylbutanoate + NADP+ <=> (S)-2-Acetolactate + NADPH + H+ (R04439, EC 1.1.1.86). Catalysed by ketol-acid reductoisomerase: ilvC.
Step 4: (R)-2,3-Dihydroxy-3-methylbutanoate <=> 3-Methyl-2-oxobutanoic acid. (R)-2,3-Dihydroxy-3-methylbutanoate <=> 3-Methyl-2-oxobutanoic acid + H2O (R04441, EC 4.2.1.9). Catalysed by dihydroxy-acid dehydratase: ilvD (LBF_3238).
Step 5: 3-Methyl-2-oxobutanoic acid <=> L-Valine. L-Valine + 2-Oxoglutarate <=> 3-Methyl-2-oxobutanoic acid + L-Glutamate (R01214, EC 2.6.1.42). Catalysed by branched-chain amino acid aminotransferase: ilvE (LBF_0002).
Step 6: New starting compound: 2-Oxobutanoate <=> (S)-2-Aceto-2-hydroxybutanoate. Pyruvate + 2-Oxobutanoate <=> (S)-2-Aceto-2-hydroxybutanoate + CO2 (R08648, EC 2.2.1.6). Catalysed by acetolactate synthase I/II/III large subunit: LBF_0583, LBF_0766, LBF_2292; acetolactate synthase I/III small subunit: ilvH.
Step 7: (S)-2-Aceto-2-hydroxybutanoate <=> (R)-3-Hydroxy-3-methyl-2-oxopentanoate (R05069, EC 1.1.1.86). Catalysed by ketol-acid reductoisomerase: ilvC.
Step 8: (R)-3-Hydroxy-3-methyl-2-oxopentanoate <=> (R)-2,3-Dihydroxy-3-methylpentanoate. (R)-2,3-Dihydroxy-3-methylpentanoate + NADP+ <=> (R)-3-Hydroxy-3-methyl-2-oxopentanoate + NADPH + H+ (R05068, EC 1.1.1.86). Catalysed by ketol-acid reductoisomerase: ilvC.
Step 9: (R)-2,3-Dihydroxy-3-methylpentanoate <=> (S)-3-Methyl-2-oxopentanoic acid. (R)-2,3-Dihydroxy-3-methylpentanoate <=> (S)-3-Methyl-2-oxopentanoic acid + H2O (R05070, EC 4.2.1.9). Catalysed by dihydroxy-acid dehydratase: ilvD.
Step 10: (S)-3-Methyl-2-oxopentanoic acid <=> L-Isoleucine. L-Isoleucine + 2-Oxoglutarate <=> (S)-3-Methyl-2-oxopentanoic acid + L-Glutamate (R02199, EC 2.6.1.42). Catalysed by branched-chain amino acid aminotransferase: ilvE.

## Lysine biosynthesis, DAP aminotransferase pathway, aspartate => lysine (module M00527, complete in this genome)
Step 1: L-Aspartate <=> 4-Phospho-L-aspartate. ATP + L-Aspartate <=> ADP + 4-Phospho-L-aspartate (R00480, EC 2.7.2.4). Catalysed by aspartate kinase: lysC (LBF_0182).
Step 2: 4-Phospho-L-aspartate <=> L-Aspartate 4-semialdehyde. L-Aspartate 4-semialdehyde + Orthophosphate + NADP+ <=> 4-Phospho-L-aspartate + NADPH + H+ (R02291, EC 1.2.1.11). Catalysed by aspartate-semialdehyde dehydrogenase: asd (LBF_4262).
Step 3: L-Aspartate 4-semialdehyde <=> (2S,4S)-4-Hydroxy-2,3,4,5-tetrahydrodipicolinate. L-Aspartate 4-semialdehyde + Pyruvate <=> (2S,4S)-4-Hydroxy-2,3,4,5-tetrahydrodipicolinate + H2O (R10147, EC 4.3.3.7). Catalysed by 4-hydroxy-tetrahydrodipicolinate synthase: dapA (LBF_0710).
Step 4: (2S,4S)-4-Hydroxy-2,3,4,5-tetrahydrodipicolinate <=> 2,3,4,5-Tetrahydrodipicolinate. 2,3,4,5-Tetrahydrodipicolinate + NAD+ + H2O <=> (2S,4S)-4-Hydroxy-2,3,4,5-tetrahydrodipicolinate + NADH + H+ (R04198, EC 1.17.1.8). Catalysed by 4-hydroxy-tetrahydrodipicolinate reductase: dapB (LBF_0711). Alternatively: 2,3,4,5-Tetrahydrodipicolinate + NADP+ + H2O <=> (2S,4S)-4-Hydroxy-2,3,4,5-tetrahydrodipicolinate + NADPH + H+ (R04199, EC 1.17.1.8). Catalysed by 4-hydroxy-tetrahydrodipicolinate reductase: dapB.
Step 5: 2,3,4,5-Tetrahydrodipicolinate <=> LL-2,6-Diaminoheptanedioate. LL-2,6-Diaminoheptanedioate + 2-Oxoglutarate <=> 2,3,4,5-Tetrahydrodipicolinate + L-Glutamate + H2O (R07613, EC 2.6.1.83). Catalysed by LL-diaminopimelate aminotransferase: LBF_0994.
Step 6: LL-2,6-Diaminoheptanedioate <=> meso-2,6-Diaminoheptanedioate (R02735, EC 5.1.1.7). Catalysed by diaminopimelate epimerase: dapF (LBF_0565).
Step 7: meso-2,6-Diaminoheptanedioate <=> L-Lysine. meso-2,6-Diaminoheptanedioate <=> L-Lysine + CO2 (R00451, EC 4.1.1.20). Catalysed by diaminopimelate decarboxylase: lysA (LBF_1380).

## Tryptophan biosynthesis, chorismate => tryptophan (module M00023, complete in this genome)
Step 1: Chorismate <=> Anthranilate. Chorismate + Ammonia <=> Anthranilate + Pyruvate + H2O (R00985, EC 4.1.3.27). Catalysed by anthranilate synthase component I: trpE (LBF_0030); anthranilate synthase component II: trpG (LBF_0031), trpG-1 (LBF_0058). Alternatively: Chorismate + L-Glutamine <=> Anthranilate + Pyruvate + L-Glutamate (R00986, EC 4.1.3.27). Catalysed by anthranilate synthase component I: trpE; anthranilate synthase component II: trpG, trpG-1.
Step 2: Anthranilate <=> N-(5-Phospho-D-ribosyl)anthranilate. N-(5-Phospho-D-ribosyl)anthranilate + Diphosphate <=> Anthranilate + 5-Phospho-alpha-D-ribose 1-diphosphate (R01073, EC 2.4.2.18). Catalysed by anthranilate phosphoribosyltransferase: trpD (LBF_1344).
Step 3: N-(5-Phospho-D-ribosyl)anthranilate <=> 1-(2-Carboxyphenylamino)-1-deoxy-D-ribulose 5-phosphate (R03509, EC 5.3.1.24). Catalysed by phosphoribosylanthranilate isomerase: trpF (LBF_0803).
Step 4: 1-(2-Carboxyphenylamino)-1-deoxy-D-ribulose 5-phosphate <=> Indoleglycerol phosphate. 1-(2-Carboxyphenylamino)-1-deoxy-D-ribulose 5-phosphate <=> Indoleglycerol phosphate + CO2 + H2O (R03508, EC 4.1.1.48). Catalysed by indole-3-glycerol phosphate synthase: trpC (LBF_1155).
Step 5: Indoleglycerol phosphate <=> L-Tryptophan. L-Serine + Indoleglycerol phosphate <=> L-Tryptophan + D-Glyceraldehyde 3-phosphate + H2O (R02722, EC 4.2.1.20). Catalysed by tryptophan synthase alpha chain: trpA (LBF_2527); tryptophan synthase beta chain: trpB (LBF_2528).

## Threonine biosynthesis, aspartate => homoserine => threonine (module M00018, complete in this genome)
Step 1: L-Aspartate <=> 4-Phospho-L-aspartate. Reaction R00480 (lysC), as in step 1 of module M00527.
Step 2: 4-Phospho-L-aspartate <=> L-Aspartate 4-semialdehyde. Reaction R02291 (asd), as in step 2 of module M00527.
Step 3: L-Aspartate 4-semialdehyde <=> L-Homoserine. L-Homoserine + NAD+ <=> L-Aspartate 4-semialdehyde + NADH + H+ (R01773, EC 1.1.1.3). Catalysed by homoserine dehydrogenase: thrA (LBF_0064). Alternatively: L-Homoserine + NADP+ <=> L-Aspartate 4-semialdehyde + NADPH + H+ (R01775, EC 1.1.1.3). Catalysed by homoserine dehydrogenase: thrA.
Step 4: L-Homoserine <=> O-Phospho-L-homoserine. ATP + L-Homoserine <=> ADP + O-Phospho-L-homoserine (R01771, EC 2.7.1.39). Catalysed by homoserine kinase: thrB (LBF_1098).
Step 5: O-Phospho-L-homoserine <=> L-Threonine. O-Phospho-L-homoserine + H2O <=> L-Threonine + Orthophosphate (R01466, EC 4.2.3.1). Catalysed by threonine synthase: thrC (LBF_0252).

## Pantothenate biosynthesis, valine/L-aspartate => pantothenate (module M00119, complete in this genome)
Step 1: L-Valine <=> 3-Methyl-2-oxobutanoic acid. Reaction R01214 (ilvE), as in step 5 of module M00019.
Step 2: 3-Methyl-2-oxobutanoic acid <=> 2-Dehydropantoate. 5,10-Methylenetetrahydrofolate + 3-Methyl-2-oxobutanoic acid + H2O <=> Tetrahydrofolate + 2-Dehydropantoate (R01226, EC 2.1.2.11). Catalysed by 3-methyl-2-oxobutanoate hydroxymethyltransferase: panB (LBF_0262).
Step 3: 2-Dehydropantoate <=> (R)-Pantoate. (R)-Pantoate + NADP+ <=> 2-Dehydropantoate + NADPH + H+ (R02472, EC 1.1.1.169). Catalysed by 2-dehydropantoate 2-reductase: apbA (LBF_2390).
Step 4: New starting compound: L-Aspartate <=> beta-Alanine. L-Aspartate <=> beta-Alanine + CO2 (R00489, EC 4.1.1.11). Catalysed by aspartate 1-decarboxylase: panD (LBF_2227).
Step 5: (R)-Pantoate + beta-Alanine <=> Pantothenate. ATP + (R)-Pantoate + beta-Alanine <=> AMP + Diphosphate + Pantothenate (R02473, EC 6.3.2.1). Catalysed by pantoate--beta-alanine ligase: panC (LBF_1771).

## Leucine biosynthesis, 2-oxoisovalerate => 2-oxoisocaproate (module M00432, complete in this genome)
Step 1: 3-Methyl-2-oxobutanoic acid + Acetyl-CoA <=> alpha-Isopropylmalate. alpha-Isopropylmalate + CoA <=> Acetyl-CoA + 3-Methyl-2-oxobutanoic acid + H2O (R01213, EC 2.3.3.13). Catalysed by 2-isopropylmalate synthase: leuA-1 (LBF_1067), leuA-2 (LBF_1792).
Step 2: alpha-Isopropylmalate <=> (2R,3S)-3-Isopropylmalate. alpha-Isopropylmalate <=> 2-Isopropylmaleate + H2O (R03968, EC 4.2.1.33). Catalysed by 3-isopropylmalate/(R)-2-methylmalate dehydratase large subunit: leuC-1 (LBF_1180), leuC (LBF_1575); 3-isopropylmalate/(R)-2-methylmalate dehydratase small subunit: leuD-1 (LBF_1181), leuD (LBF_1576). Then: (2R,3S)-3-Isopropylmalate <=> 2-Isopropylmaleate + H2O (R04001, EC 4.2.1.33). Catalysed by 3-isopropylmalate/(R)-2-methylmalate dehydratase large subunit: leuC-1, leuC; 3-isopropylmalate/(R)-2-methylmalate dehydratase small subunit: leuD-1, leuD.
Step 3: (2R,3S)-3-Isopropylmalate => 4-Methyl-2-oxopentanoate. (2R,3S)-3-Isopropylmalate + NAD+ <=> (2S)-2-Isopropyl-3-oxosuccinate + NADH + H+ (R04426, EC 1.1.1.85). Catalysed by 3-isopropylmalate dehydrogenase: leuB-1 (LBF_2251). Then: 4-Methyl-2-oxopentanoate + CO2 <=> (2S)-2-Isopropyl-3-oxosuccinate (R01652). Non-enzymatic.

## Cysteine biosynthesis, serine => cysteine (module M00021, complete in this genome)
Step 1: L-Serine <=> O-Acetyl-L-serine. L-Serine + Acetyl-CoA <=> O-Acetyl-L-serine + CoA (R00586, EC 2.3.1.30). Catalysed by serine O-acetyltransferase: cysE (LBF_0035).
Step 2: O-Acetyl-L-serine + Hydrogen sulfide <=> L-Cysteine. O-Acetyl-L-serine + Hydrogen sulfide <=> L-Cysteine + Acetate (R00897, EC 2.5.1.47). Catalysed by cysteine synthase: cysK-2 (LBF_1121), cysK-3 (LBF_1578), cysK-1 (LBF_2980).

## Histidine biosynthesis, PRPP => histidine (module M00026, partly present)
Step 1: 5-Phospho-alpha-D-ribose 1-diphosphate <=> 1-(5-Phospho-D-ribosyl)-ATP. 1-(5-Phospho-D-ribosyl)-ATP + Diphosphate <=> ATP + 5-Phospho-alpha-D-ribose 1-diphosphate (R01071, EC 2.4.2.17). Catalysed by ATP phosphoribosyltransferase: hisG (LBF_2513); ATP phosphoribosyltransferase regulatory subunit: LBF_1882.
Step 2: 1-(5-Phospho-D-ribosyl)-ATP <=> Phosphoribosyl-AMP. 1-(5-Phospho-D-ribosyl)-ATP + H2O <=> Phosphoribosyl-AMP + Diphosphate (R04035, EC 3.6.1.31). Catalysed by phosphoribosyl-ATP pyrophosphohydrolase: LBF_0906.
Step 3: Phosphoribosyl-AMP <=> 5-(5-Phospho-D-ribosylaminoformimino)-1-(5-phosphoribosyl)-imidazole-4-carboxamide. Phosphoribosyl-AMP + H2O <=> 5-(5-Phospho-D-ribosylaminoformimino)-1-(5-phosphoribosyl)-imidazole-4-carboxamide (R04037, EC 3.5.4.19). Catalysed by phosphoribosyl-AMP cyclohydrolase: hisI (LBF_3191).
Step 4: 5-(5-Phospho-D-ribosylaminoformimino)-1-(5-phosphoribosyl)-imidazole-4-carboxamide <=> N-(5'-Phospho-D-1'-ribulosylformimino)-5-amino-1-(5''-phospho-D-ribosyl)-4-imidazolecarboxamide (R04640, EC 5.3.1.16). Catalysed by phosphoribosylformimino-5-aminoimidazole carboxamide ribotide isomerase: hisA (LBF_0843).
Step 5: N-(5'-Phospho-D-1'-ribulosylformimino)-5-amino-1-(5''-phospho-D-ribosyl)-4-imidazolecarboxamide <=> D-erythro-1-(Imidazol-4-yl)glycerol 3-phosphate. N-(5'-Phospho-D-1'-ribulosylformimino)-5-amino-1-(5''-phospho-D-ribosyl)-4-imidazolecarboxamide + L-Glutamine <=> D-erythro-1-(Imidazol-4-yl)glycerol 3-phosphate + 1-(5'-Phosphoribosyl)-5-amino-4-imidazolecarboxamide + L-Glutamate (R04558, EC 4.3.2.10). Catalysed by imidazole glycerol-phosphate synthase subunit HisF: hisF-1 (LBF_1676); imidazole glycerol-phosphate synthase subunit HisH: hisH-1 (LBF_0842).
Step 6: D-erythro-1-(Imidazol-4-yl)glycerol 3-phosphate <=> 3-(Imidazol-4-yl)-2-oxopropyl phosphate. D-erythro-1-(Imidazol-4-yl)glycerol 3-phosphate <=> 3-(Imidazol-4-yl)-2-oxopropyl phosphate + H2O (R03457, EC 4.2.1.19). Catalysed by imidazoleglycerol-phosphate dehydratase: hisB (LBF_0841).
Step 7: 3-(Imidazol-4-yl)-2-oxopropyl phosphate <=> L-Histidinol phosphate. L-Histidinol phosphate + 2-Oxoglutarate <=> 3-(Imidazol-4-yl)-2-oxopropyl phosphate + L-Glutamate (R03243, EC 2.6.1.9). Catalysed by histidinol-phosphate aminotransferase: hisC (LBF_1793).
Step 8: L-Histidinol phosphate <=> L-Histidinol. Reaction R03013. No gene is listed for this step.
Step 9: L-Histidinol <=> L-Histidinal. L-Histidinol + NAD+ <=> L-Histidinal + NADH + H+ (R03012, EC 1.1.1.23). Catalysed by histidinol dehydrogenase: hisD (LBF_1772).
Step 10: L-Histidinal <=> L-Histidine. L-Histidinal + H2O + NAD+ <=> L-Histidine + NADH + H+ (R01163, EC 1.1.1.23). Catalysed by histidinol dehydrogenase: hisD.

## Heme biosynthesis, plants and bacteria, glutamate => heme (module M00121, partly present)
Step 1: L-Glutamate <=> L-Glutamyl-tRNA(Glu). tRNA(Glu) + L-Glutamate + ATP <=> L-Glutamyl-tRNA(Glu) + Diphosphate + AMP (R05578, EC 6.1.1.17, 6.1.1.24). Catalysed by glutamyl-tRNA synthetase: glnS (LBF_0654).
Step 2: L-Glutamyl-tRNA(Glu) <=> (S)-4-Amino-5-oxopentanoate. L-Glutamyl-tRNA(Glu) + NADPH + H+ <=> (S)-4-Amino-5-oxopentanoate + tRNA(Glu) + NADP+ (R04109, EC 1.2.1.70). Catalysed by glutamyl-tRNA reductase: hemA (LBF_1130).
Step 3: (S)-4-Amino-5-oxopentanoate <=> 5-Aminolevulinate. 5-Aminolevulinate <=> (S)-4-Amino-5-oxopentanoate (R02272, EC 5.4.3.8). Catalysed by glutamate-1-semialdehyde 2,1-aminomutase: hemL-2 (LBF_0719), hemL (LBF_1127), hemL-1 (LBF_1980).
Step 4: 5-Aminolevulinate <=> Porphobilinogen. 2 5-Aminolevulinate <=> Porphobilinogen + 2 H2O (R00036, EC 4.2.1.24). Catalysed by porphobilinogen synthase: hemB (LBF_1128).
Step 5: Porphobilinogen <=> Hydroxymethylbilane. 4 Porphobilinogen + H2O <=> Hydroxymethylbilane + 4 Ammonia (R00084, EC 2.5.1.61). Catalysed by hydroxymethylbilane synthase: hemCD (LBF_1129).
Step 6: Hydroxymethylbilane <=> Uroporphyrinogen III. Reaction R03165. No gene is listed for this step.
Step 7: Uroporphyrinogen III <=> Coproporphyrinogen III. Uroporphyrinogen III <=> Coproporphyrinogen III + 4 CO2 (R03197, EC 4.1.1.37). Catalysed by uroporphyrinogen decarboxylase: hemE (LBF_1126).
Step 8: Coproporphyrinogen III <=> Protoporphyrinogen IX. Coproporphyrinogen III + 2 S-Adenosyl-L-methionine <=> Protoporphyrinogen IX + 2 CO2 + 2 L-Methionine + 2 5'-Deoxyadenosine (R06895, EC 1.3.98.3). Catalysed by oxygen-independent coproporphyrinogen III oxidase: hemN (LBF_1125).
Step 9: Protoporphyrinogen IX <=> Protoporphyrin. Protoporphyrinogen IX + 3 Oxygen <=> Protoporphyrin + 3 Hydrogen peroxide (R03222, EC 1.3.3.4). Catalysed by protoporphyrinogen/coproporphyrinogen III oxidase: hemY (LBF_1124).
Step 10: Protoporphyrin <=> Heme. Protoporphyrin + Fe2+ <=> Heme + 2 H+ (R00310, EC 4.98.1.1). Catalysed by protoporphyrin/coproporphyrin ferrochelatase: hemH (LBF_1123).

## Riboflavin biosynthesis, plants and bacteria, GTP => riboflavin/FMN/FAD (module M00125, partly present)
Step 1: GTP <=> 2,5-Diamino-6-(5-phospho-D-ribosylamino)pyrimidin-4(3H)-one. GTP + 4 H2O <=> Formate + 2,5-Diamino-6-(5-phospho-D-ribosylamino)pyrimidin-4(3H)-one + 2 Orthophosphate (R00425, EC 3.5.4.25). Catalysed by 3,4-dihydroxy 2-butanone 4-phosphate synthase / GTP cyclohydrolase II: ribAB (LBF_1352).
Step 2: 2,5-Diamino-6-(5-phospho-D-ribosylamino)pyrimidin-4(3H)-one <=> 5-Amino-6-(5'-phosphoribosylamino)uracil. 2,5-Diamino-6-(5-phospho-D-ribosylamino)pyrimidin-4(3H)-one + H2O <=> 5-Amino-6-(5'-phosphoribosylamino)uracil + Ammonia (R03459, EC 3.5.4.26). Catalysed by diaminohydroxyphosphoribosylaminopyrimidine deaminase / 5-amino-6-(5-phosphoribosylamino)uracil reductase: ribD (LBF_1349).
Step 3: 5-Amino-6-(5'-phosphoribosylamino)uracil <=> 5-Amino-6-(5'-phospho-D-ribitylamino)uracil. 5-Amino-6-(5'-phospho-D-ribitylamino)uracil + NADP+ <=> 5-Amino-6-(5'-phosphoribosylamino)uracil + NADPH + H+ (R03458, EC 1.1.1.193). Catalysed by diaminohydroxyphosphoribosylaminopyrimidine deaminase / 5-amino-6-(5-phosphoribosylamino)uracil reductase: ribD.
Step 4: 5-Amino-6-(5'-phospho-D-ribitylamino)uracil <=> 5-Amino-6-(1-D-ribitylamino)uracil. Reaction R07280. No gene is listed for this step.
Step 5: New starting compound: D-Ribulose 5-phosphate <=> L-3,4-Dihydroxybutan-2-one 4-phosphate. D-Ribulose 5-phosphate <=> L-3,4-Dihydroxybutan-2-one 4-phosphate + Formate (R07281, EC 4.1.99.12). Catalysed by 3,4-dihydroxy 2-butanone 4-phosphate synthase / GTP cyclohydrolase II: ribAB.
Step 6: 5-Amino-6-(1-D-ribitylamino)uracil + L-3,4-Dihydroxybutan-2-one 4-phosphate <=> 6,7-Dimethyl-8-(D-ribityl)lumazine. 5-Amino-6-(1-D-ribitylamino)uracil + L-3,4-Dihydroxybutan-2-one 4-phosphate <=> 6,7-Dimethyl-8-(D-ribityl)lumazine + 2 H2O + Orthophosphate (R04457, EC 2.5.1.78). Catalysed by 6,7-dimethyl-8-ribityllumazine synthase: ribH (LBF_2086).
Step 7: 6,7-Dimethyl-8-(D-ribityl)lumazine <=> Riboflavin. 2 6,7-Dimethyl-8-(D-ribityl)lumazine <=> Riboflavin + 5-Amino-6-(1-D-ribitylamino)uracil (R00066, EC 2.5.1.9). Catalysed by riboflavin synthase: ribC (LBF_1350).
Step 8: Riboflavin <=> FMN. ATP + Riboflavin <=> ADP + FMN (R00549, EC 2.7.1.26). Catalysed by riboflavin kinase / FMN adenylyltransferase: ribF (LBF_2969).
Step 9: FMN <=> FAD. ATP + FMN <=> Diphosphate + FAD (R00161, EC 2.7.7.2). Catalysed by riboflavin kinase / FMN adenylyltransferase: ribF.

## C5 isoprenoid biosynthesis, non-mevalonate pathway (module M00096, partly present)
Step 1: D-Glyceraldehyde 3-phosphate + Pyruvate <=> 1-Deoxy-D-xylulose 5-phosphate. Pyruvate + D-Glyceraldehyde 3-phosphate <=> 1-Deoxy-D-xylulose 5-phosphate + CO2 (R05636, EC 2.2.1.7). Catalysed by 1-deoxy-D-xylulose-5-phosphate synthase: dxs (LBF_2525).
Step 2: 1-Deoxy-D-xylulose 5-phosphate <=> 2-C-Methyl-D-erythritol 4-phosphate. 2-C-Methyl-D-erythritol 4-phosphate + NADP+ <=> 1-Deoxy-D-xylulose 5-phosphate + NADPH + H+ (R05688, EC 1.1.1.267). Catalysed by 1-deoxy-D-xylulose-5-phosphate reductoisomerase: dxr (LBF_2531).
Step 3: 2-C-Methyl-D-erythritol 4-phosphate <=> 4-(Cytidine 5'-diphospho)-2-C-methyl-D-erythritol. Reaction R05633. No gene is listed for this step.
Step 4: 4-(Cytidine 5'-diphospho)-2-C-methyl-D-erythritol <=> 2-Phospho-4-(cytidine 5'-diphospho)-2-C-methyl-D-erythritol. 4-(Cytidine 5'-diphospho)-2-C-methyl-D-erythritol + ATP <=> 2-Phospho-4-(cytidine 5'-diphospho)-2-C-methyl-D-erythritol + ADP (R05634, EC 2.7.1.148). Catalysed by 4-diphosphocytidyl-2-C-methyl-D-erythritol kinase: ispE (LBF_0232).
Step 5: 2-Phospho-4-(cytidine 5'-diphospho)-2-C-methyl-D-erythritol <=> 2-C-Methyl-D-erythritol 2,4-cyclodiphosphate. 2-Phospho-4-(cytidine 5'-diphospho)-2-C-methyl-D-erythritol <=> 2-C-Methyl-D-erythritol 2,4-cyclodiphosphate + CMP (R05637, EC 4.6.1.12). Catalysed by 2-C-methyl-D-erythritol 2,4-cyclodiphosphate synthase: ispF (LBF_0313).
Step 6: 2-C-Methyl-D-erythritol 2,4-cyclodiphosphate <=> 1-Hydroxy-2-methyl-2-butenyl 4-diphosphate. 2-C-Methyl-D-erythritol 2,4-cyclodiphosphate + 2 Reduced ferredoxin <=> 1-Hydroxy-2-methyl-2-butenyl 4-diphosphate + H2O + 2 Oxidized ferredoxin (R08689, EC 1.17.7.1). Catalysed by (E)-4-hydroxy-3-methylbut-2-enyl-diphosphate synthase: gcpE (LBF_1231). Alternatively: 1-Hydroxy-2-methyl-2-butenyl 4-diphosphate + H2O + Oxidized flavodoxin <=> 2-C-Methyl-D-erythritol 2,4-cyclodiphosphate + Reduced flavodoxin (R10859, EC 1.17.7.3). Catalysed by (E)-4-hydroxy-3-methylbut-2-enyl-diphosphate synthase: gcpE.
Step 7: 1-Hydroxy-2-methyl-2-butenyl 4-diphosphate <=> Isopentenyl diphosphate. 1-Hydroxy-2-methyl-2-butenyl 4-diphosphate + 2 Reduced ferredoxin + 2 H+ <=> Isopentenyl diphosphate + 2 Oxidized ferredoxin + H2O (R05884, EC 1.17.7.4). Catalysed by 4-hydroxy-3-methylbut-2-en-1-yl diphosphate reductase: lytB (LBF_1537).
Step 8: Isopentenyl diphosphate <=> Dimethylallyl diphosphate. Reaction R01123. No gene is listed for this step.

## Shikimate pathway, phosphoenolpyruvate + erythrose-4P => chorismate (module M00022, partly present)
Step 1: Phosphoenolpyruvate + D-Erythrose 4-phosphate <=> 2-Dehydro-3-deoxy-D-arabino-heptonate 7-phosphate. Phosphoenolpyruvate + D-Erythrose 4-phosphate + H2O <=> 2-Dehydro-3-deoxy-D-arabino-heptonate 7-phosphate + Orthophosphate (R01826, EC 2.5.1.54). Catalysed by 3-deoxy-7-phosphoheptulonate synthase: aroG (LBF_0263).
Step 2: 2-Dehydro-3-deoxy-D-arabino-heptonate 7-phosphate <=> 3-Dehydroquinate. 2-Dehydro-3-deoxy-D-arabino-heptonate 7-phosphate <=> 3-Dehydroquinate + Orthophosphate (R03083, EC 4.2.3.4). Catalysed by 3-dehydroquinate synthase: aroB (LBF_2502).
Step 3: 3-Dehydroquinate <=> 3-Dehydroshikimate. 3-Dehydroquinate <=> 3-Dehydroshikimate + H2O (R03084, EC 4.2.1.10). Catalysed by 3-dehydroquinate dehydratase I: aroD (LBF_3296).
Step 4: 3-Dehydroshikimate <=> Shikimate. Reaction R02413. No gene is listed for this step.
Step 5: Shikimate <=> Shikimate 3-phosphate. ATP + Shikimate <=> ADP + Shikimate 3-phosphate (R02412, EC 2.7.1.71). Catalysed by shikimate kinase: aroK (LBF_4071).
Step 6: Shikimate 3-phosphate <=> 5-O-(1-Carboxyvinyl)-3-phosphoshikimate. Phosphoenolpyruvate + Shikimate 3-phosphate <=> Orthophosphate + 5-O-(1-Carboxyvinyl)-3-phosphoshikimate (R03460, EC 2.5.1.19). Catalysed by 3-phosphoshikimate 1-carboxyvinyltransferase: aroA (LBF_2518).
Step 7: 5-O-(1-Carboxyvinyl)-3-phosphoshikimate <=> Chorismate. 5-O-(1-Carboxyvinyl)-3-phosphoshikimate <=> Chorismate + Orthophosphate (R01714, EC 4.2.3.5). Catalysed by chorismate synthase: aroC (LBF_3292).

## Siroheme biosynthesis, glutamyl-tRNA => siroheme (module M00846, partly present)
Step 1: L-Glutamyl-tRNA(Glu) <=> (S)-4-Amino-5-oxopentanoate. Reaction R04109 (hemA), as in step 2 of module M00121.
Step 2: (S)-4-Amino-5-oxopentanoate <=> 5-Aminolevulinate. Reaction R02272 (hemL-2, hemL, hemL-1), as in step 3 of module M00121.
Step 3: 5-Aminolevulinate <=> Porphobilinogen. Reaction R00036 (hemB), as in step 4 of module M00121.
Step 4: Porphobilinogen <=> Hydroxymethylbilane. Reaction R00084 (hemCD), as in step 5 of module M00121.
Step 5: Hydroxymethylbilane <=> Uroporphyrinogen III. Reaction R03165. No gene is listed for this step.
Step 6: Uroporphyrinogen III <=> Precorrin 2. 2 S-Adenosyl-L-methionine + Uroporphyrinogen III <=> 2 S-Adenosyl-L-homocysteine + Precorrin 2 (R03194, EC 2.1.1.107). Catalysed by uroporphyrin-III C-methyltransferase: cysG-1 (LBF_1136), LBF_2683.
Step 7: Precorrin 2 <=> Sirohydrochlorin. Precorrin 2 + NAD+ <=> Sirohydrochlorin + NADH + H+ (R03947, EC 1.3.1.76). Catalysed by precorrin-2 dehydrogenase: cysG (LBF_1135).
Step 8: Sirohydrochlorin <=> Siroheme. Reaction R02864. No gene is listed for this step.

## Ornithine-ammonia cycle (module M00978, partly present)
Step 1: Ammonia <=> L-Glutamine. ATP + L-Glutamate + Ammonia <=> ADP + Orthophosphate + L-Glutamine (R00253, EC 6.3.1.2). Catalysed by glutamine synthetase: glnA (LBF_1365).
Step 2: L-Glutamine <=> Carbamoyl phosphate. 2 ATP + L-Glutamine + HCO3- + H2O <=> 2 ADP + Orthophosphate + L-Glutamate + Carbamoyl phosphate (R00575, EC 6.3.5.5). Catalysed by carbamoyl-phosphate synthase large subunit: carB (LBF_1227); carbamoyl-phosphate synthase small subunit: carA (LBF_0786).
Step 3: Carbamoyl phosphate <=> L-Citrulline. Carbamoyl phosphate + L-Ornithine <=> Orthophosphate + L-Citrulline (R01398, EC 2.1.3.3). Catalysed by ornithine carbamoyltransferase: argF (LBF_2362).
Step 4: L-Citrulline <=> N-(L-Arginino)succinate. ATP + L-Citrulline + L-Aspartate <=> AMP + Diphosphate + N-(L-Arginino)succinate (R01954, EC 6.3.4.5). Catalysed by argininosuccinate synthase: argG (LBF_0087).
Step 5: N-(L-Arginino)succinate <=> L-Arginine. N-(L-Arginino)succinate <=> Fumarate + L-Arginine (R01086, EC 4.3.2.1). Catalysed by argininosuccinate lyase: argH (LBF_1555).
Step 6: L-Arginine <=> CO2 + Ammonia. Reaction R13308. No gene is listed for this step.

## Glyoxylate cycle (module M00012, partly present)
Step 1: Acetyl-CoA + Oxaloacetate <=> Citrate. Citrate + CoA <=> Acetyl-CoA + H2O + Oxaloacetate (R00351, EC 2.3.3.1). Catalysed by citrate synthase: gltA-1 (LBF_1009), gltA-2 (LBF_2610).
Step 2: Citrate <=> cis-Aconitate. Citrate <=> cis-Aconitate + H2O (R01325, EC 4.2.1.3). Catalysed by aconitate hydratase: acnA (LBF_4237).
Step 3: cis-Aconitate <=> Isocitrate. Isocitrate <=> cis-Aconitate + H2O (R01900, EC 4.2.1.3). Catalysed by aconitate hydratase: acnA.
Step 4: Isocitrate <=> Glyoxylate. Reaction R00479. No gene is listed for this step.
Step 5: Acetyl-CoA + Glyoxylate => (S)-Malate. Reaction R00472 or R00473 then R10612. No gene is listed for this step.
Step 6: (S)-Malate <=> Oxaloacetate. (S)-Malate + NAD+ <=> Oxaloacetate + NADH + H+ (R00342, EC 1.1.1.37). Catalysed by malate dehydrogenase: mdh (LBF_1102).

## C10-C20 isoprenoid biosynthesis, bacteria (module M00364, partly present)
Step 1: Dimethylallyl diphosphate + Isopentenyl diphosphate <=> Geranyl diphosphate. Dimethylallyl diphosphate + Isopentenyl diphosphate <=> Diphosphate + Geranyl diphosphate (R01658, EC 2.5.1.1). Catalysed by geranylgeranyl diphosphate synthase, type II: ispA-1 (LBF_0083).
Step 2: Geranyl diphosphate + Isopentenyl diphosphate <=> trans,trans-Farnesyl diphosphate. Geranyl diphosphate + Isopentenyl diphosphate <=> Diphosphate + trans,trans-Farnesyl diphosphate (R02003, EC 2.5.1.10). Catalysed by geranylgeranyl diphosphate synthase, type II: ispA-1.
Step 3: trans,trans-Farnesyl diphosphate + Isopentenyl diphosphate <=> Geranylgeranyl diphosphate. trans,trans-Farnesyl diphosphate + Isopentenyl diphosphate <=> Diphosphate + Geranylgeranyl diphosphate (R02061, EC 2.5.1.29). Catalysed by geranylgeranyl diphosphate synthase, type II: ispA-1.

## Trehalose biosynthesis, D-glucose-1P => trehalose (module M00565, partly present)
Step 1: D-Glucose 1-phosphate <=> ADP-glucose. ATP + D-Glucose 1-phosphate <=> Diphosphate + ADP-glucose (R00948, EC 2.7.7.27). Catalysed by glucose-1-phosphate adenylyltransferase: glgC (LBF_1867).
Step 2: ADP-glucose <=> Amylose. ADP-glucose + Amylose <=> ADP + Amylose (R02421, EC 2.4.1.21). Catalysed by starch synthase: LBF_2887.
Step 3: Amylose <=> Starch (R02110, EC 2.4.1.18). Catalysed by 1,4-alpha-glucan branching enzyme: LBF_2089.
Step 4: Starch <=> Maltodextrin. Reaction R11261. No gene is listed for this step.
Step 5: Maltodextrin <=> 1-alpha-D-[(1->4)-alpha-D-Glucosyl](n-1)-alpha-D-glucopyranoside. Reaction R01824. No gene is listed for this step.
Step 6: 1-alpha-D-[(1->4)-alpha-D-Glucosyl](n-1)-alpha-D-glucopyranoside <=> alpha,alpha-Trehalose. Reaction R11256. No gene is listed for this step.

## dTDP-L-Rha biosynthesis, Glc-1P => dTDP-L-Rha (module M00793, partly present)
Step 1: D-Glucose 1-phosphate <=> dTDP-glucose. dTTP + D-Glucose 1-phosphate <=> Diphosphate + dTDP-glucose (R02328, EC 2.7.7.24). Catalysed by glucose-1-phosphate thymidylyltransferase: LBF_0499, rmlA (LBF_1987).
Step 2: dTDP-glucose <=> dTDP-4-oxo-6-deoxy-D-glucose. dTDP-glucose <=> dTDP-4-oxo-6-deoxy-D-glucose + H2O (R06513, EC 4.2.1.46). Catalysed by dTDP-glucose 4,6-dehydratase: rmlB (LBF_1986).
Step 3: dTDP-4-oxo-6-deoxy-D-glucose <=> dTDP-4-dehydro-beta-L-rhamnose. Reaction R06514. No gene is listed for this step.
Step 4: dTDP-4-dehydro-beta-L-rhamnose <=> dTDP-L-rhamnose. Reaction R02777. No gene is listed for this step.

## Further reactions
- 3-Oxo-OPC8-CoA <=> OPC6-CoA. OPC6-CoA + Acetyl-CoA <=> CoA + 3-Oxo-OPC8-CoA (R07891, EC 2.3.1.16). Catalysed by acetyl-CoA acyltransferase: paaJ-3 (LBF_1737), LBF_0491.
- 3-Oxo-OPC6-CoA <=> OPC4-CoA. OPC4-CoA + Acetyl-CoA <=> CoA + 3-Oxo-OPC6-CoA (R07895, EC 2.3.1.16). Catalysed by acetyl-CoA acyltransferase: paaJ-3, LBF_0491.
- 3-Oxo-OPC4-CoA <=> (+)-7-Isojasmonic acid CoA. (+)-7-Isojasmonic acid CoA + Acetyl-CoA <=> CoA + 3-Oxo-OPC4-CoA (R07899, EC 2.3.1.16). Catalysed by acetyl-CoA acyltransferase: paaJ-3, LBF_0491.
- Acetyl-CoA <=> Acetoacetyl-CoA. 2 Acetyl-CoA <=> CoA + Acetoacetyl-CoA (R00238, EC 2.3.1.16, 2.3.1.9). Catalysed by acetyl-CoA C-acetyltransferase: paaJ-5 (LBF_0577), paaJ-1 (LBF_0684), paaJ-3, paaJ-2 (LBF_3287); acetyl-CoA acyltransferase: paaJ-3, LBF_0491.
- trans-Anhydromevalonate 5-phosphate <=> Isopentenyl phosphate. trans-Anhydromevalonate 5-phosphate <=> Isopentenyl phosphate + CO2 (R12895, EC 4.1.1.126). Catalysed by flavin prenyltransferase: ubiX (LBF_0990).
- 2-Phosphoglycolate <=> Glycolate. 2-Phosphoglycolate + H2O <=> Glycolate + Orthophosphate (R01334, EC 3.1.3.18). Catalysed by phosphoglycolate phosphatase: LBF_1745.
- Glyoxylate + L-Glutamate <=> 2-Oxoglutarate + Glycine. Glycine + 2-Oxoglutarate <=> Glyoxylate + L-Glutamate (R00372, EC 2.6.1.-). Catalysed by 2-aminoadipate transaminase: LBF_1402.
- Glycine <=> L-Serine. 5,10-Methylenetetrahydrofolate + Glycine + H2O <=> Tetrahydrofolate + L-Serine (R00945, EC 2.1.2.1). Catalysed by glycine hydroxymethyltransferase: glyA (LBF_0974).
- Glycine <=> Ammonia. Glycine + Tetrahydrofolate + NAD+ <=> 5,10-Methylenetetrahydrofolate + Ammonia + CO2 + NADH + H+ (R01221, EC 1.4.1.27). Catalysed by glycine cleavage system P protein (glycine dehydrogenase): gcvP (LBF_3078); dihydrolipoyl dehydrogenase: lpdA-1 (LBF_1023), lpdA-2 (LBF_2820); glycine cleavage system T protein (aminomethyltransferase): gcvT (LBF_3076); glycine cleavage system H protein: gcvH (LBF_3077).
- Demethylmenaquinol <=> Menaquinol. Demethylmenaquinol + S-Adenosyl-L-methionine <=> Menaquinol + S-Adenosyl-L-homocysteine (R09736, EC 2.1.1.163). Catalysed by demethylmenaquinone methyltransferase / 2-methoxy-6-polyprenyl-1,4-benzoquinol methylase: ubiE (LBF_4150).
- 4-Hydroxybenzoate + all-trans-Polyprenyl diphosphate <=> 4-Hydroxy-3-polyprenylbenzoate. all-trans-Polyprenyl diphosphate + 4-Hydroxybenzoate <=> 4-Hydroxy-3-polyprenylbenzoate + Diphosphate (R05000, EC 2.5.1.39). Catalysed by 4-hydroxybenzoate polyprenyltransferase: ubiA (LBF_0989).
- 4-Hydroxy-3-polyprenylbenzoate <=> 2-Polyprenylphenol. 2-Polyprenylphenol + CO2 <=> 4-Hydroxy-3-polyprenylbenzoate (R04985, EC 4.1.1.98). Catalysed by flavin prenyltransferase: ubiX.
- 2-Methoxy-6-all-trans-polyprenyl-1,4-benzoquinol <=> 5-Methoxy-2-methyl-3-(all-trans-polyprenyl)benzene-1,4-diol. S-Adenosyl-L-methionine + 2-Methoxy-6-all-trans-polyprenyl-1,4-benzoquinol <=> S-Adenosyl-L-homocysteine + 5-Methoxy-2-methyl-3-(all-trans-polyprenyl)benzene-1,4-diol (R09737, EC 2.1.1.201). Catalysed by demethylmenaquinone methyltransferase / 2-methoxy-6-polyprenyl-1,4-benzoquinol methylase: ubiE.
- 3,4-Dihydroxy-L-phenylalanine <=> 4,5-seco-Dopa. 3,4-Dihydroxy-L-phenylalanine + Oxygen <=> 4,5-seco-Dopa (R08836, EC 1.13.11.-). Catalysed by 4,5-DOPA dioxygenase extradiol: LBF_0045.
- D-Fructose 6-phosphate <=> D-Mannose 6-phosphate. D-Mannose 6-phosphate <=> D-Fructose 6-phosphate (R00772, EC 5.3.1.8). Catalysed by mannose-6-phosphate isomerase: manA (LBF_2974).
- D-Mannose 6-phosphate <=> D-Mannose 1-phosphate (R01818, EC 5.4.2.8). Catalysed by phosphomannomutase: manB-2 (LBF_2249), manB-1 (LBF_0497).
- D-Mannose 1-phosphate <=> GDP-mannose. GTP + D-Mannose 1-phosphate <=> Diphosphate + GDP-mannose (R00885, EC 2.7.7.13). Catalysed by mannose-1-phosphate guanylyltransferase: manC (LBF_0462).
- Anthraniloyl-CoA <=> 2-Methylquinolin-4-ol. Anthraniloyl-CoA + 2 Malonyl-CoA <=> 2-Methylquinolin-4-ol + 3 CO2 + 3 CoA (R12049, EC 2.3.1.-). Catalysed by acyl carrier protein: acpP (LBF_2505).
- Indoleglycerol phosphate <=> Indole. Indoleglycerol phosphate <=> Indole + D-Glyceraldehyde 3-phosphate (R02340, EC 4.2.1.20). Catalysed by tryptophan synthase alpha chain: trpA; tryptophan synthase beta chain: trpB.
- L-Methionine <=> S-Adenosyl-L-methionine. Orthophosphate + Diphosphate + S-Adenosyl-L-methionine <=> ATP + L-Methionine + H2O (R00177, EC 2.5.1.6). Catalysed by S-adenosylmethionine synthetase: metK (LBF_2866).
